Vitamins and Cofactor Biosynthesis in an organism or community that the file does not name
Subsystem of 43142 (SBRG/Pseudomonas_putida_GEMs), a genome-scale metabolic model of an organism or community that the file does not name. It holds 3 reactions and 3 genes.
The model file names no subsystems; reactions are grouped by the subsystem or pathway that their identifiers have in BiGG, VMH, KEGG or MetaCyc, so a group may be only a fragment of its pathway.

1. adenosylcobinamide phosphate synthase (ADCPS1), EC 6.3.1.10
   Adenosyl-cobyric acid + 1-Aminopropan-2-ol + ATP => Adenosyl cobinamide + ADP + H+ + Phosphate  (cytosol)
   Genes: PP_1676 and PP_1675

2. adenosylcobinamide phosphate synthase (ADCPS2), EC 6.3.1.10
   Adenosyl-cobyric acid + D-1-Aminopropan-2-ol O-phosphate + ATP => Adenosyl cobinamide phosphate + ADP + H+ + Phosphate  (cytosol)
   Genes: PP_1676 and PP_1675

3. cob II yrinic acid a c diamide reductase (CYRDAR)
   2 Cob(II)yrinate a,c diamide + Nicotinamide adenine dinucleotide - reduced => 2 Cob(I)yrinate a,c diamide + H+ + Nicotinamide adenine dinucleotide  (cytosol)
   Genes: PP_1674
   MetaNetX MNXR96983